AGORA2 Streptococcus oralis SK610: Vitamin B12 metabolism
Organism: Streptococcus oralis SK610
7 reactions and 1 gene.

reaction | equation | compartment | EC | gene rule | PMID
ADCYRS: adenosylcobyric acid synthase (glutamine-hydrolysing) | Adenosyl cobyrinate diamide + 4 ATP + 4 L-glutamine + 4 H2O → adenosyl-cobyric acid + 4 ADP + 4 L-glutamate + 4 H+ + 4 phosphate | cytosol | 6.3.5.10 | 1095741.3.1291.peg | -
CBIAT: Cobinamide adenyltransferase | ATP + Cobinamide + H+ ⇌ Adenosyl cobinamide + triphosphate(5-) | cytosol | 2.5.1.17 | - | -
ADOCBIK: Adenosyl cobinamide kinase | Adenosyl cobinamide + ATP → Adenosyl cobinamide phosphate + ADP + H+ | cytosol | 2.7.1.156 | - | -
ACBIPGT: Adenosyl cobinamide phosphate guanyltransferase | Adenosyl cobinamide phosphate + GTP + H+ → Adenosine-GDP-cobinamide + Diphosphate | cytosol | 2.7.1.156 | - | -
ADOCBLS: Adenosylcobalamin 5-phosphate synthase | Adenosine-GDP-cobinamide + N1-(alpha-D-ribosyl)-5,6-dimethylbenzimidazole → Adenosylcobalamin + GMP + H+ | cytosol | 3.1.3.73 | - | -
CPPPGO2: Oxygen Independent coproporphyrinogen-III oxidase | 2 S-Adenosyl-L-methionine + Coproporphyrinogen III → 2 CO2 + 2 5-Deoxyadenosine + 2 L-methionine + Protoporphyrinogen IX | cytosol | 1.3.99.22 | - | -
RZ5PP: alpha-ribazole 5-phosphate phosphatase | N1-(5-Phospho-alpha-D-ribosyl)-5,6-dimethylbenzimidazole + H2O → phosphate + N1-(alpha-D-ribosyl)-5,6-dimethylbenzimidazole | cytosol | 3.1.3.- | - | -